AGORA2 Streptococcus mutans TCI 70: Squalene and cholesterol synthesis
Organism: Streptococcus mutans TCI 70
7 reactions and 15 genes.

1. (2E,6E)-farnesyl-diphosphate diphosphate-lyase(alpha-farnesene-forming) (FDPDPL)
   Farnesyl diphosphate ⇌ alpha-Farnesene + Diphosphate  (cytosol)
   Genes: K59_RS0103390 or WP_019322528.1

2. Hydroxymethylglutaryl CoA reductase (ir) (HMGCOARxi), EC 1.1.1.88
   2 H+ + Hydroxymethylglutaryl-CoA + 2 NADH → CoA + (R)-mevalonate + 2 NAD+  (cytosol)
   Genes: K59_RS0104100

3. Mevalonate Kinase (ATP) Cytosol (MEVK1c)
   ATP + (R)-mevalonate → (R)-5-phosphonatomevalonate(3-) + ADP + H+  (cytosol)
   Genes: (WP_002284868.1 or K59_RS0100765) or (WP_002268412.1 or K59_RS0108035)

4. Phosphomevalonate Kinase, Cytosol (PMEVKc)
   (R)-5-phosphonatomevalonate(3-) + ATP → (R)-5-Diphosphomevalonate + ADP  (cytosol)
   Genes: K59_RS0104080 or WP_019322562.1

5. Diphosphomevalonate Decarboxylase, Cytosol (DPMVDc)
   (R)-5-Diphosphomevalonate + ATP → ADP + CO2 + Isopentenyl diphosphate + phosphate  (cytosol)
   Genes: (K59_RS0104075 or WP_019322561.1) or WP_019322557.1

6. Isopentenyl-Diphosphate D-Isomerase (IPDDI), EC 5.3.3.2
   Isopentenyl diphosphate ⇌ Dimethylallyl diphosphate  (cytosol)
   Genes: K59_RS0104085

7. Hydroxymethylglutaryl CoA synthase (HMGCOAS), EC 2.3.3.10
   CoA + H+ + Hydroxymethylglutaryl-CoA ⇌ Acetoacetyl-CoA + Acetyl-CoA + H2O  (cytosol)
   Genes: K59_RS0104105 or WP_002276564.1

Genes: K59_RS0104075, WP_019322561.1, WP_019322557.1, K59_RS0103390, WP_019322528.1, K59_RS0104100, K59_RS0104105, WP_002276564.1, K59_RS0104085, WP_002284868.1, K59_RS0100765, WP_002268412.1, K59_RS0108035, K59_RS0104080, WP_019322562.1